Thiamine metabolism in Gardnerella vaginalis ATCC 14019
Subsystem of 525284.18 (emmamglass/PATHGENN), a genome-scale metabolic model of Gardnerella vaginalis ATCC 14019. It holds 8 reactions and 7 genes.
The model file names no subsystems; reactions are grouped by the subsystem or pathway that their identifiers have in BiGG, VMH, KEGG or MetaCyc, so a group may be only a fragment of its pathway.
Gene identifiers with a prefix, such as gvg:HMPREF0421_20208, appear to be sequence matches in KEGG and can belong to other species.

reaction | equation | compartment | EC | gene rule | PMID
Hydroxyethylthiazole Kinase | 4-Methyl-5--2-hydroxyethyl-thiazole + ATP ⇌ 4-Methyl-5--2-phosphoethyl-thiazole + ADP + H+ | cytosol | 2.7.1.50 | gvg:HMPREF0421_20208 or gvg:HMPREF0421_20554 | -
glycine oxidase | Glycine → Iminoglycine + 2 H+ | cytosol | 1.4.3.19 | gvg:HMPREF0421_20253 | -
Thiamin Hydrolase | Toxopyrimidine + 4-Methyl-5--2-hydroxyethyl-thiazole → Thiamin + H2O | cytosol | 3.5.99.2 | gvg:HMPREF0421_21010 | -
Thiamine Pyrophosphokinase | ATP + Thiamin ⇌ TPP + AMP + H+ | cytosol | 2.7.6.2 | gvg:HMPREF0421_21167 | -
Thiamin Diphosphate Phosphohydrolase | H2O + TPP ⇌ Phosphate + H+ + Thiamine phosphate | cytosol | 3.6.1.15 | psuu:Psuf_007680 | -
Rxnqt-4191.D | Thiamine phosphate + H2O → Phosphate + H+ + Thiamin | cytosol | 3.1.3.-, 3.1.3.100, 3.1.3.2 | psuu:Psuf_007680 | -
Hydroxymethylpyrimidine Kinase (Phosphorylating) | ATP + Toxopyrimidine ⇌ ADP + H+ + 4-Amino-5-phosphomethyl-2-methylpyrimidine | cytosol | 2.7.1.49 | gvg:HMPREF0421_20209 | -
Hydroxymethylpyrimidine Phosphokinase | 4-Amino-5-phosphomethyl-2-methylpyrimidine + ATP ⇌ 4-Amino-2-methyl-5-diphosphomethylpyrimidine + ADP | cytosol | 2.7.4.7 | gvg:HMPREF0421_20209 | -